One subsystem of 1196181.4 (emmamglass/PATHGENN), a genome-scale metabolic model of Listeria monocytogenes serotype 1/2a str. 04-5457: 20 reactions and 29 genes.
The model file names no subsystems; reactions are grouped by the subsystem or pathway that their identifiers have in BiGG, VMH, KEGG or MetaCyc, so a group may be only a fragment of its pathway.
Identifiers like lmo:lmo0913 are KEGG genes, often of other species, which seem to stand in for this genome's matching genes.

reaction | equation | compartment | EC | gene rule | PMID
Succinate-Semialdehyde Dehydrogenase (Nad(P)+) | 4-Oxobutanoate + H2O + NADP ⇌ Succinate + NADPH + 2 H+ | cytosol | 1.2.1.16, 1.2.1.79 | lmo:lmo0913 | -
Succinate-semialdehyde dehydrogenase | H2O + NAD + 4-Oxobutanoate ⇌ NADH + Succinate + 2 H+ | cytosol | 1.2.1.16, 1.2.1.24 | lmo:lmo0913 | -
L-Alanine:NAD+ oxidoreductase (deaminating) | H2O + NAD + L-Alanine ⇌ NADH + NH3 + Pyruvate + H+ | cytosol | 1.4.1.1 | lmn:LM5578_1725 | -
ALT | 2-Oxoglutarate + L-Alanine ⇌ Pyruvate + L-Glutamate | cytosol | 2.6.1.2 | lrn:CMV25_06685 | -
GLUDC | L-Glutamate + H+ → GABA + CO2 | cytosol | 4.1.1.15 | lmn:LM5578_0480 or lmn:LM5578_2629 or lmn:LM5578_2562 | -
Glucosamine--Fructose-6-Phosphate Aminotransferase (Isomerizing) | L-Glutamine + D-fructose-6-phosphate ⇌ L-Glutamate + D-Glucosamine phosphate | cytosol | 2.6.1.16 | pseg:D3H65_15160 or lmn:LM5578_0806 or aar:Acear_2105 | -
Glutamate Dehydrogenase 2 | H2O + NADP + L-Glutamate ⇌ NADPH + NH3 + 2-Oxoglutarate + H+ | cytosol | 1.4.1.3, 1.4.1.4 | mbj:KQ51_01037 or lmo:lmo0560 or lmn:LM5578_1934 or lmn:LM5578_1933 | -
2-Oxoglutaramate amidohydrolase | 2-Oxoglutaramate + H2O ⇌ NH3 + 2-Oxoglutarate | cytosol | 3.5.1.-, 3.5.1.111, 3.5.1.3 | lmn:LM5578_0327 or cthm:CFE_0449 | -
2-oxoglutarate-glutamate aminotransferase | 2-Oxoglutarate + L-Aspartate ⇌ L-Glutamate + Oxaloacetate | cytosol | 2.6.1.1 | lmn:LM5578_2098 or pfu:PF0522 | -
Glutamate-Ammonia Ligase | ATP + NH3 + L-Glutamate → ADP + Phosphate + L-Glutamine + H+ | cytosol | 6.3.1.2 | lmo:lmo1299 | -
GLUN | H2O + L-Glutamine → NH3 + L-Glutamate | cytosol | 3.5.1.2, 3.5.1.38, 6.3.5.4 | haxi:HAALTHF_04080n or lmo:lmo1835 or lmo:lmo1836 | -
GOGAT | NADP + 2 L-Glutamate ⇌ NADPH + 2-Oxoglutarate + L-Glutamine + H+ | cytosol | 1.4.1.13 | lmn:LM5578_1934 or lmn:LM5578_1933 | -
AS | H2O + ATP + L-Aspartate + L-Glutamine → PPi + AMP + L-Glutamate + 2 H+ + L-Asparagine | cytosol | 6.3.5.4 | lmo:lmo1663 | -
ASNN | L-Asparagine + H2O → NH3 + L-Aspartate | cytosol | 3.5.1.1, 3.5.1.38 | lec:LGMK_02530 or lmo:lmo1940 | -
L-ASPARTATE-OXIDASE-RXN | H2O + O2 + L-Aspartate → Oxaloacetate + NH3 + H2O2 | cytosol | 1.4.3.16, 1.4.3.2 | lmn:LM5578_2225 | -
2-Oxosuccinamate amidohydrolase | 2-Oxosuccinamate + H2O ⇌ NH3 + Oxaloacetate | cytosol | 3.5.1.-, 3.5.1.3 | lmn:LM5578_0327 or cthm:CFE_0449 | -
L-Aspartate ammonia-lyase | L-Aspartate ⇌ NH3 + Fumarate | cytosol | 3.5.1.38, 4.3.1.1 | nev:NTE_00759 | -
2-(Nomega-L-arginino)succinate arginine-lyase (fumarate-forming) | L-Argininosuccinate ⇌ L-Arginine + Fumarate | cytosol | 4.3.2.1 | cbol:CGC65_22565 or lmn:LM5578_2293 | -
ARGSS | Citrulline + ATP + L-Aspartate → PPi + AMP + 2 H+ + L-Argininosuccinate | cytosol | 6.3.4.5 | lmn:LM5578_2292 | -
(S)-1-Pyrroline-5-Carboxylate:Nad+ Oxidoreductase | 1-Pyrroline-5-carboxylate + 2 H2O + NAD → NADH + L-Glutamate + H+ | cytosol | 1.5.1.12 | - | -

Subsystem: Alanine, aspartate and glutamate metabolism